AGORA2 Escherichia coli O104 H4 str H112180283: Vitamin B6 metabolism
Organism: Escherichia coli O104 H4 str H112180283
14 reactions and 14 genes.

1. Erythrose 4-phosphate dehydrogenase, EC 1.2.1.72
   D-Erythrose 4-phosphate + H2O + NAD+ <-> 4-Phospho-D-erythronate + 2 H+ + NADH  (cytosol)
   Genes: 1038927.7.3446.peg

2. Erythronate 4-phosphate (4per) dehydrogenase, EC 1.1.1.290
   4-Phospho-D-erythronate + NAD+ <-> H+ + NADH + 2-Oxo-3-hydroxy-4-phosphobutanoate  (cytosol)
   Genes: 1038927.7.5206_3.peg

3. O-Phospho-4-hydroxy-L-threonine:2-oxoglutarate aminotransferase, EC 2.6.1.52
   L-glutamate + 2-Oxo-3-hydroxy-4-phosphobutanoate <-> 2-Oxoglutarate + O-Phospho-4-hydroxy-L-threonine  (cytosol)
   Genes: 1038927.7.852.peg

4. 4-Hydroxy-L-threonine synthase, EC 4.2.3.1
   H2O + O-Phospho-4-hydroxy-L-threonine -> 4-Hydroxy-L-threonine + phosphate  (cytosol)
   Genes: Escherichia_coli_O104_H4_str_H112180283__.RAST.CDS.5658

5. NAD-dependent threonine 4-phosphate dehydrogenase, EC 1.1.1.262
   NAD+ + O-Phospho-4-hydroxy-L-threonine <-> 2-Amino-3-oxo-4-phosphonooxybutyrate + H+ + NADH  (cytosol)
   Genes: 1038927.7.2006_6.peg

6. 4-hydroxythreonine-4-phosphate dehydrogenase, EC 1.1.1.262
   2-Amino-3-oxo-4-phosphonooxybutyrate + H+ -> 3-Amino-2-oxopropyl phosphate + CO2  (cytosol)

7. pyridoxine 5-phosphate synthase, EC 2.6.99.2
   3-Amino-2-oxopropyl phosphate + 1-deoxy-D-xylulose 5-phosphate -> 2 H2O + H+ + Pyridoxine 5-phosphate + phosphate  (cytosol)
   Genes: 1038927.7.3980.peg

8. Pyridoxine 5-Phosphate Oxidase, EC 1.4.3.5
   O2 + Pyridoxine 5-phosphate -> Hydrogen peroxide + Pyridoxal 5-phosphate  (cytosol)
   Genes: 1038927.7.2392.peg

9. Pyridoxal 5-Phosphate Phosphatase, EC 3.1.3.74
   H2O + Pyridoxal 5-phosphate -> phosphate + Pyridoxal  (cytosol)
   Genes: 1038927.7.3624_16.peg

10. Pyridoxal Kinase, EC 2.7.1.35
   ATP + Pyridoxal -> ADP + H+ + Pyridoxal 5-phosphate  (cytosol)
   Genes: 1038927.7.2394_11.peg or 1038927.7.3833_11.peg

11. pyridoxine 5-phosphate oxidase (anaerboic, EC 1.4.3.5
   NAD+ + Pyridoxine 5-phosphate -> H+ + NADH + Pyridoxal 5-phosphate  (cytosol)

12. Pyridoxamine Kinase, EC 2.7.1.35
   ATP + Pyridoxamine -> ADP + H+ + Pyridoxamine 5-phosphate  (cytosol)
   Genes: Escherichia_coli_O104_H4_str_H112180283__.RAST.CDS.3398 or Escherichia_coli_O104_H4_str_H112180283__.RAST.CDS.2327

13. Pyridoxamine 5-Phosphate Oxidase, EC 1.4.3.5
   H2O + O2 + Pyridoxamine 5-phosphate -> Hydrogen peroxide + Ammonium + Pyridoxal 5-phosphate  (cytosol)
   Genes: Escherichia_coli_O104_H4_str_H112180283__.RAST.CDS.3401 or Escherichia_coli_O104_H4_str_H112180283__.RAST.CDS.3400

14. Pyridoxine Kinase, EC 2.7.1.35
   ATP + Pyridoxine -> ADP + H+ + Pyridoxine 5-phosphate  (cytosol)
   Genes: Escherichia_coli_O104_H4_str_H112180283__.RAST.CDS.2327 or Escherichia_coli_O104_H4_str_H112180283__.RAST.CDS.3398